Arnold2014_WT_cold_Loopless_100220 (HAHerrmann/FluxSamplingCol0Fum2): tricarboxylic acid cycle, glyoxylate cycle
Organism: Arabidopsis thaliana
4 reactions and 8 genes.

1. Mal dehydrogenase (MalDH1_m), EC 1.1.1.37
   NAD+ + Malate -> H+, proton + Oxaloacetate + NADH  (mitochondrion)
   Genes: mMDH1 [AT1G53240] or MDH [AT3G47520] or mMDH2 [AT3G15020] Closed in the default model.

2. Cit synthase (CitS_m), EC 2.3.3.1
   H2O, water + Oxaloacetate + Acetyl-Coenzyme A -> H+, proton + Citrate + CoA  (mitochondrion)
   Genes: ATCS [AT2G44350] or CSY5 [AT3G60100] Closed in the default model.

3. Aconitase dehydration (cACNDHA_m), EC 4.2.1.3
   Citrate -> cis-Aconitate + H2O, water  (mitochondrion)
   Genes: ACO1 [AT4G35830] or ACO3 [AT2G05710] or ACO2 [AT4G26970] Closed in the default model.

4. Aconitase hydration (cACNHA_m), EC 4.2.1.3
   cis-Aconitate + H2O, water -> Isocitrate  (mitochondrion)
   Genes: ACO1 [AT4G35830] or ACO3 [AT2G05710] or ACO2 [AT4G26970] Closed in the default model.

Genes: ATCS, CSY5, ACO1, ACO3, ACO2, mMDH1, MDH, mMDH2